Folate biosynthesis in an organism or community that the file does not name
Subsystem of SRR9205827.asm1 (Gibbons-Lab/2021_microbiome_course_data), a genome-scale metabolic model of an organism or community that the file does not name. It holds 6 reactions and 4 genes.
The model file names no subsystems; reactions are grouped by the subsystem or pathway that their identifiers have in BiGG, VMH, KEGG or MetaCyc, so a group may be only a fragment of its pathway.

- 4-aminobenzoate-glutamate + H2O + H+ <-> 4-Aminobenzoate + D-Glutamate in the cytosol. DACL, no gene assigned.
- 2 Amino 4 hydroxy 6 hydroxymethyl 7 8 dihydropteridine + 4-Aminobenzoate -> Dihydropteroate + H2O in the cytosol. Dihydropteroate synthase, encoded by k141_72_294.
- Folate + H+ + NADH -> 7,8-Dihydrofolate + NAD+ in the cytosol. Dihydrofolate:NAD+ oxidoreductase (EC 1.5.1.3), encoded by k141_36_24.
- Dihydroneopterin -> 2 Amino 4 hydroxy 6 hydroxymethyl 7 8 dihydropteridine + Glycolaldehyde in the cytosol. Dihydroneopterin aldolase, encoded by k141_129_176 or k141_99_116.
- Folate + 2 H+ + 2 NADH -> 2 NAD+ + 5,6,7,8-Tetrahydrofolate in the cytosol. 5,6,7,8-Tetrahydrofolate:NAD+ oxidoreductase (EC 1.5.1.3), encoded by k141_36_24.
- Folate + 2 H+ + 2 NADPH -> 2 NADP+ + 5,6,7,8-Tetrahydrofolate in the cytosol. 5,6,7,8-Tetrahydrofolate:NADP+ oxidoreductase (EC 1.5.1.3), encoded by k141_36_24.